160490.10 (emmamglass/PATHGENN): Benzoate degradation
Organism: Streptococcus pyogenes M1 GAS
3 reactions and 3 genes.
The model file names no subsystems; reactions are grouped by the subsystem or pathway that their identifiers have in BiGG, VMH, KEGG or MetaCyc, so a group may be only a fragment of its pathway.
Gene identifiers with a prefix, such as spy:SPy_2103, appear to be sequence matches in KEGG and can belong to other species.

- Catechol + O2 -> 2-Hydroxymuconic semialdehyde + H+ in the cytosol. Catechol:oxygen 2,3-oxidoreductase(decyclizing) (EC 1.13.11.2), encoded by spy:SPy_2103 or too:C7K38_03785.
- 3-Sulfocatechol + H2O + O2 -> 2 H+ + Sulfite + 2-Hydroxymuconate in the cytosol. 2,3-dihydroxybenzenesulfonate 2,3-dioxygenase (EC 1.13.11.2), encoded by spy:SPy_2103 or too:C7K38_03785.
- 2-Hydroxymuconate <-> 4-Oxalocrotonate in the cytosol. 4-oxalocrotonate tautomerase (EC 5.3.2.-, 5.3.2.6), encoded by spy:SPy_1139.

Genes: spy:SPy_1139, spy:SPy_2103, too:C7K38_03785